Pathway: Sulfur cycle - Pseudomonas viciae
KEGG pathway pvk01320
Organism: Pseudomonas viciae (Prokaryotes > Bacteria > other Gammaproteobacteria > Pseudomonas)
Projected from a reference pathway through KEGG orthologs, so not all of it need apply to this organism.
Class: Pathway map

Assimilatory sulfate reduction, sulfate => H2S (module M00176, complete in this genome)
1) Sulfate => Adenylyl sulfate. ATP + Sulfate <=> Diphosphate + Adenylyl sulfate (R00529, EC 2.7.7.4). Catalysed by bifunctional enzyme CysN/CysC: cysN (EPZ47_04605); sulfate adenylyltransferase subunit 2: cysD (EPZ47_04600).
2) Adenylyl sulfate => 3'-Phosphoadenylyl sulfate. ATP + Adenylyl sulfate <=> ADP + 3'-Phosphoadenylyl sulfate (R00509, EC 2.7.1.25). Catalysed by adenylylsulfate kinase: cysC (EPZ47_02490); bifunctional enzyme CysN/CysC: cysN.
3) 3'-Phosphoadenylyl sulfate => Sulfite. Thioredoxin + 3'-Phosphoadenylyl sulfate <=> Thioredoxin disulfide + Sulfite + Adenosine 3',5'-bisphosphate (R02021, EC 1.8.4.8). Catalysed by phosphoadenosine phosphosulfate reductase: EPZ47_20095.
4) Sulfite => Hydrogen sulfide. Hydrogen sulfide + 3 NADP+ + 3 H2O <=> Sulfite + 3 NADPH + 3 H+ (R00858, EC 1.8.1.2). Catalysed by sulfite reductase (NADPH) flavoprotein alpha-component: EPZ47_04210, EPZ47_16790; sulfite reductase (NADPH) hemoprotein beta-component: EPZ47_10530.

Further reactions
  Thiosulfate => Sulfate. Thiosulfate + 5 H2O + 8 Ferricytochrome c <=> 2 Sulfate + 8 Ferrocytochrome c + 10 H+ (R10151). Catalysed by sulfur-oxidizing protein SoxY: EPZ47_14155.
  Hydrogen sulfide => L-Cysteine. O-Acetyl-L-serine + Hydrogen sulfide <=> L-Cysteine + Acetate (R00897, EC 2.5.1.47). Catalysed by cysteine synthase: EPZ47_06425, cysK (EPZ47_07545).

Modules complete in this genome
  Cysteine biosynthesis, serine => cysteine (M00021)
  Assimilatory sulfate reduction, sulfate => H2S (M00176)
